Organism: Homo sapiens
Category: Metabolic

## Reactions and transport
1. NADH + Dihydroxyacetone phosphate + Hydrogen Ion => NAD + Glycerol 3-phosphate; enzyme: Glycerol-3-phosphate dehydrogenase [NAD(+)], cytoplasmic (GPD1)
2. Isoeicosanoyl-CoA + Glycerol 3-phosphate => Coenzyme A + LPA(i-20:0/0:0); enzyme: Glycerol-3-phosphate acyltransferase 1, mitochondrial (GPAM)
3. Eicosanoyl-CoA + LPA(i-20:0/0:0) => Coenzyme A + PA(i-20:0/20:0); enzyme: 1-acyl-sn-glycerol-3-phosphate acyltransferase alpha (AGPAT1)
4. Water + PA(i-20:0/20:0) => Phosphate + DG(i-20:0/20:0/0:0); enzyme: Phosphatidate phosphatase LPIN1 (LPIN1)
5. Tetradecanoyl-CoA + DG(i-20:0/20:0/0:0) => Coenzyme A + TG(i-20:0/20:0/14:0); enzyme: Diacylglycerol O-acyltransferase 1 (DGAT1)

## Linked pathways
Glycolysis via Dihydroxyacetone phosphate

## Proteins
Glycerol-3-phosphate acyltransferase 1, mitochondrial (GPAM, Q9HCL2); Glycerol-3-phosphate dehydrogenase [NAD(+)], cytoplasmic (GPD1, P21695); 1-acyl-sn-glycerol-3-phosphate acyltransferase alpha (AGPAT1, Q99943); Diacylglycerol O-acyltransferase 1 (DGAT1, O75907); Phosphatidate phosphatase LPIN1 (LPIN1, Q14693)

## Metabolites
Coenzyme A; DG(i-20:0/20:0/0:0); Dihydroxyacetone phosphate; Eicosanoyl-CoA; Glycerol 3-phosphate; Hydrogen Ion; Isoeicosanoyl-CoA; LPA(i-20:0/0:0); NAD; NADH; PA(i-20:0/20:0); Phosphate; TG(i-20:0/20:0/14:0); Tetradecanoyl-CoA; Water

## Description
A triglyceride (TG, triacylglycerol, TAG, or triacylglyceride) is an ester derived from glycerol and three fatty acids. Triglycerides are the main constituents of body fat in humans and other animals, as well as vegetable fat. They are also present in the blood to enable the bidirectional transference of adipose fat and blood glucose from the liver, and are a major component of human skin oils. (Wikipedia) De novo biosynthesis of triglycerides is also known as the phosphatidic acid pathway, and it is mainly associated with the liver and adipose tissue. All membrane-localized enzymes are coloured dark green in the image. First, dihydroxyacetone phosphate (or glycerone phosphate) from glycolysis is used by the cytosolic enzyme glycerol-3-phosphate dehydrogenase [NAD(+)] to synthesize sn-glycerol 3-phosphate. Second, the mitochondrial outer membrane enzyme glycerol-3-phosphate acyltransferase esterifies an acyl-group to the sn-1 position of sn-glycerol 3-phosphate to form 1-acyl-sn-glycerol 3-phosphate (lysophosphatidic acid or LPA). The next three steps are localized to the endoplasmic reticulum membrane. The enzyme 1-acyl-sn-glycerol-3-phosphate acyltransferase converts LPA into phosphatidic acid (1,2-diacyl-sn-glycerol 3-phosphate) by esterifying an acyl-group to the sn-2 position of the glycerol backbone. Next, magnesium-dependent phosphatidate phosphatase catalyzes the conversion of phosphatidic acid into diacylglycerol. Last, the enzyme diacylglycerol O-acyltransferase synthesizes triacylglycerol from diacylglycerol and a fatty acyl-CoA.

## References
PMID 18238778, PMID 21873652, PMID 16214399, PMID 8944226, PMID 24549054, PMID 7772607, PMID 14702039, PMID 17974005

Pathway: De Novo Triacylglycerol Biosynthesis TG(i-20:0/20:0/14:0) (SMP0040101, PW041005)